One subsystem of B_eggerthii (behzadk/ParaGEM), a genome-scale metabolic model of an organism or community that the file does not name: 7 reactions and 11 genes.
The model file names no subsystems; reactions are grouped by the subsystem or pathway that their identifiers have in BiGG, VMH, KEGG or MetaCyc, so a group may be only a fragment of its pathway.

- L-Glutamine + H2O => L-Glutamate + Ammonium in the periplasm. Glutaminase (EC 6.3.5.5), encoded by EEC54053_1 or EEC54096_1.
- ATP + L-Glutamate + Ammonium => ADP + L-Glutamine + H+ + Phosphate in the cytosol. Glutamine synthetase (EC 6.3.1.2), encoded by EEC53865_1 or EEC54198_1.
- L-Glutamine + H2O => L-Glutamate + Ammonium in the cytosol. Glutaminase (EC 6.3.5.5), encoded by EEC53337_1 or EEC54096_1 or EEC54905_1.
- L-Glutamate + H+ => 4-Aminobutanoate + CO2 in the cytosol. Glutamate Decarboxylase (EC 4.1.1.15), encoded by EEC53338_1.
- L-Glutamate + H2O + NAD+ => 2-Oxoglutarate + H+ + NADH + Ammonium in the cytosol. Glutamate dehydrogenase  NAD (EC 1.4.1.4), encoded by EEC55350_1.
- L-Glutamate + H2O + NADP+ <=> 2-Oxoglutarate + H+ + NADPH + Ammonium in the cytosol. Glutamate dehydrogenase (NADP) (EC 1.4.1.4), encoded by EEC55328_1 or EEC55350_1.
- 2-Oxoglutarate + L-Glutamine + H+ + NADPH => 2 L-Glutamate + NADP+ in the cytosol. Glutamate synthase (NADPH) (EC 1.4.1.13), encoded by EEC52887_1 and EEC52888_1.

Genes: EEC53865_1, EEC54198_1, EEC53338_1, EEC55350_1, EEC55328_1, EEC53337_1, EEC54096_1, EEC54905_1, EEC54053_1, EEC52887_1, EEC52888_1

Subsystem: Glutamate metabolism